A KEGG organism pathway
Organism: Shewanella sp. MR-7 (Prokaryotes > Bacteria > other Gammaproteobacteria > Shewanella)
Derived from the reference map by orthology, which does not show that the pathway is active here.

Interactions and regulation (reference wiring, genes placed by orthology):
* Orthophosphate is linked to Shewmr7_2776 [phoR] (relation type not given).
* Shewmr7_2776 [phoR] activates Shewmr7_2777 [phoB] by phosphorylation.
* Shewmr7_2777 [phoB] induces expression of Shewmr7_0583 [ALP]/Shewmr7_0584 [ALP]/Shewmr7_3334 [ALP].
* Nitrate/Nitrite is linked to Shewmr7_2300 [narX] and Shewmr7_3364 [narQ] (relation type not given).
* Shewmr7_2300 [narX] activates Shewmr7_2299 [narL] by phosphorylation.
* Shewmr7_2299 [narL] induces expression of Shewmr7_2302 [narG], Shewmr7_2303 [narH], Shewmr7_2304 [narJ], Shewmr7_2305 [narI], Shewmr7_0097 [fdnG] and Shewmr7_0098 [fdnH].
* Shewmr7_3364 [narQ] activates Shewmr7_3365 [narP] and Shewmr7_2299 [narL] by phosphorylation.
* Shewmr7_3365 [narP] induces expression of Shewmr7_0097 [fdnG] and Shewmr7_0098 [fdnH].
* Magnesium cation is linked to Shewmr7_1654 [phoQ]/Shewmr7_3909 [phoQ] (relation type not given).
* Shewmr7_1654 [phoQ]/Shewmr7_3909 [phoQ] activates Shewmr7_1655 [phoP]/Shewmr7_3908 [phoP] by phosphorylation.
* Polymyxin B is linked to Shewmr7_1654 [phoQ]/Shewmr7_3909 [phoQ] (relation type not given).
* Potassium cation is linked to Shewmr7_3903 [envZ] (relation type not given).
* Shewmr7_3903 [envZ] activates Shewmr7_3902 [ompR] by phosphorylation.
* Shewmr7_3902 [ompR] induces expression of Shewmr7_2536 [ompF].
* D-Glucose 6-phosphate is linked to Shewmr7_2750 [uhpC] (relation type not given).
* Shewmr7_3770 [cpxA] activates Shewmr7_3769 [cpxR]/Shewmr7_2074 [cpxR] by phosphorylation.
* D-Glucose is linked to Shewmr7_1413 [rcsF] (relation type not given).
* Shewmr7_1200 [csrA] induces expression of Shewmr7_1175 [barA].
* Shewmr7_1175 [barA] activates Shewmr7_1614 [uvrY] by phosphorylation.
* Trimethylamine N-oxide is linked to Shewmr7_1114 [torS] (relation type not given).
* Shewmr7_1114 [torS] activates Shewmr7_1112 [torR] by phosphorylation.
* Shewmr7_1112 [torR] induces expression of Shewmr7_1117 [torC], Shewmr7_1116 [torA] and Shewmr7_1115 [torD].
* L-Noradrenaline/L-Adrenaline activates Shewmr7_2149 [qseC].
* Shewmr7_2149 [qseC] activates Shewmr7_2150 [qseB] by phosphorylation.
* Shewmr7_2150 [qseB] induces expression of Shewmr7_1340 [fliC]/Shewmr7_1341 [fliC], Shewmr7_1366 [fliA] and Shewmr7_2801 [motA].
* Shewmr7_0323 [desK] activates Shewmr7_0322 [desR] by phosphorylation.
* Shewmr7_2710 [glnD] activates Shewmr7_3027 [glnB].
* Shewmr7_3027 [glnB] activates Shewmr7_3763 [glnL].
* Shewmr7_3763 [glnL] activates Shewmr7_3764 [glnG] by phosphorylation.
* Shewmr7_3764 [glnG] induces expression of Shewmr7_3001 [glnA]/Shewmr7_3719 [glnA].
* Nitrogen is linked to Shewmr7_3763 [glnL] (relation type not given).
* Shewmr7_2751 [pgtC] activates Shewmr7_2752 [pgtB].
* Shewmr7_2752 [pgtB] activates Shewmr7_2753 [pgtA] by phosphorylation.
* Succinate/(S)-Malate/L-Aspartate is linked to Shewmr7_1425 [dctB] (relation type not given).
* Shewmr7_1425 [dctB] activates Shewmr7_1424 [dctD] by phosphorylation.
* Shewmr7_3349 [rpoN] induces expression of Shewmr7_3604 [pilA].
* L-Noradrenaline/L-Adrenaline is linked to Shewmr7_2149 [qseC] (relation type not given).
* The complex of Shewmr7_1881 [cheA]/Shewmr7_1369 [cheA] + Shewmr7_3447 [aer] group (Shewmr7_3447 [aer], Shewmr7_2891 [aer], Shewmr7_1220 [aer], Shewmr7_0630 [mcp], Shewmr7_3076 [mcp], Shewmr7_3019 [mcp], Shewmr7_0837 [mcp], Shewmr7_1507 [mcp], Shewmr7_3758 [mcp], Shewmr7_3799 [mcp], Shewmr7_1313 [mcp], Shewmr7_0959 [mcp], Shewmr7_0792 [mcp], Shewmr7_0930 [mcp], Shewmr7_1883 [mcp], Shewmr7_2170 [mcp], Shewmr7_1845 [mcp], Shewmr7_1877 [mcp], Shewmr7_1226 [mcp], Shewmr7_2991 [mcp], Shewmr7_3118 [mcp], Shewmr7_3199 [mcp], Shewmr7_3397 [mcp], Shewmr7_3698 [mcp], Shewmr7_3825 [mcp], Shewmr7_3858 [mcp], Shewmr7_3750 [mcp]) + Shewmr7_1882 [cheW]/Shewmr7_1373 [cheW]/Shewmr7_1374 [cheW] activates Shewmr7_1880 [cheY]/Shewmr7_1367 [cheY]/Shewmr7_3481 [cheY], Shewmr7_1370 [cheB]/Shewmr7_1886 [cheB] and Shewmr7_1437 [cheV]/Shewmr7_1327 [cheV]/Shewmr7_2344 [cheV] by phosphorylation.
* Shewmr7_1370 [cheB]/Shewmr7_1886 [cheB] inhibits Shewmr7_3447 [aer] group by demethylation.
* Shewmr7_1328 [cheR]/Shewmr7_1884 [cheR] activates Shewmr7_3447 [aer] group by methylation.
* Tetrathionate is linked to Shewmr7_0437 [ttrS] (relation type not given).
* Shewmr7_0437 [ttrS] activates Shewmr7_0436 [ttrR] by phosphorylation.
* Shewmr7_1345 [flrA] induces expression of Shewmr7_1346 [flrB].
* Shewmr7_1346 [flrB] activates Shewmr7_1347 [flrC] by phosphorylation.
* Shewmr7_3349 [rpoN] induces expression of Shewmr7_1346 [flrB].
* Shewmr7_0425 [regB] activates Shewmr7_0426 [regA] by phosphorylation.
* Shewmr7_0426 [regA] induces expression of Shewmr7_3428 [UQCRFS1], Shewmr7_3427 [CYTB], Shewmr7_3426 [CYC1], Shewmr7_1969 [ccoN], Shewmr7_1968 [ccoO], Shewmr7_1967 [ccoQ], Shewmr7_1966 [ccoP], Shewmr7_0964 [cydA]/Shewmr7_1310 [cydA], Shewmr7_0963 [cydB]/Shewmr7_1311 [cydB] and Shewmr7_1312 [cydX].
* Shewmr7_1879 [hsbR] inhibits Shewmr7_1878 [hsbA] by phosphorylation.
* Shewmr7_1878 [hsbA] inhibits Shewmr7_1325 [flgM].
* Shewmr7_1325 [flgM] inhibits Shewmr7_1366 [fliA].

Genes:
* Shewmr7_2776: PAS/PAC sensor signal transduction histidine kinase [K07636; EC 2.7.13.3]
* Shewmr7_2777: two component transcriptional regulator, winged helix family [K07657]
* Shewmr7_0583: Alkaline phosphatase [K01077; EC 3.1.3.1]
* Shewmr7_0584: Alkaline phosphatase [K01077; EC 3.1.3.1]
* Shewmr7_3334: Alkaline phosphatase [K01077; EC 3.1.3.1]
* Shewmr7_0641: Twin-arginine translocation pathway signal [K01113; EC 3.1.3.1]
* Shewmr7_2775: phosphate binding protein [K02040]
* Shewmr7_1654: periplasmic sensor signal transduction histidine kinase [K07637; EC 2.7.13.3]
* Shewmr7_3909: periplasmic sensor signal transduction histidine kinase [K07637; EC 2.7.13.3]
* Shewmr7_1655: two component transcriptional regulator, winged helix family [K07660]
* Shewmr7_3908: two component transcriptional regulator, winged helix family [K07660]
* Shewmr7_3903: periplasmic sensor signal transduction histidine kinase [K07638; EC 2.7.13.3]
* Shewmr7_3902: two component transcriptional regulator, winged helix family [K07659]
* Shewmr7_2536: porin, Gram-negative type [K09476]
* Shewmr7_3770: periplasmic sensor signal transduction histidine kinase [K07640; EC 2.7.13.3]
* Shewmr7_3769: two component transcriptional regulator, winged helix family [K07662]
* Shewmr7_2074: two component transcriptional regulator, winged helix family [K07662]
* Shewmr7_3204: two component transcriptional regulator, winged helix family [K07661]
* Shewmr7_3234: efflux transporter, RND family, MFP subunit [K07799]
* Shewmr7_3855: efflux transporter, RND family, MFP subunit [K07798]
* Shewmr7_3856: heavy metal efflux pump, CzcA family [K07787]
* Shewmr7_2149: periplasmic sensor signal transduction histidine kinase [K07645; EC 2.7.13.3]
* Shewmr7_2150: two component transcriptional regulator, winged helix family [K07666]
* Shewmr7_1340: flagellin domain protein [K02406]
* Shewmr7_1341: flagellin domain protein [K02406]
* Shewmr7_1366: RNA polymerase, sigma 28 subunit [K02405]
* Shewmr7_2801: MotA/TolQ/ExbB proton channel [K02556]
* Shewmr7_0051: two component transcriptional regulator, winged helix family [K07667]
* Shewmr7_1114: multi-sensor hybrid histidine kinase [K07647; EC 2.7.13.3]
* Shewmr7_1112: two component transcriptional regulator, winged helix family [K07772]
* Shewmr7_1117: trimethylamine-N-oxide reductase c-type cytochrome TorC [K03532]
* Shewmr7_1116: trimethylamine-N-oxide reductase TorA [K07811; EC 1.7.2.3]
* Shewmr7_1115: cytoplasmic chaperone TorD family protein [K03533]
* Shewmr7_3371: two component transcriptional regulator, winged helix family [K07773]
* Shewmr7_0875: protein of unknown function DUF112, transmembrane [K07793]
* Shewmr7_0874: putative tricarboxylic transport membrane protein [K07794]
* Shewmr7_0873: Uncharacterized protein UPF0065 [K07795]
* Shewmr7_3871: cytochrome oxidase assembly [K02259; EC 1.17.99.9]
* Shewmr7_0001: chromosomal replication initiator protein DnaA [K02313]
* Shewmr7_1540: protein of unknown function DUF470 [K14205; EC 2.3.2.3]
* Shewmr7_3726: anaerobic c4-dicarboxylate antiporter, Dcu family [K07792]
* Shewmr7_0778: Malate dehydrogenase (oxaloacetate-decarboxylating) (NADP(+)) [K00027; EC 1.1.1.38]
* Shewmr7_0071: ABC transporter related [K09697; EC 7.2.2.4]
* Shewmr7_0070: transport protein, putative [K09696]
* Shewmr7_2300: signal transduction histidine kinase, nitrate/nitrite-specific, NarQ [K07673; EC 2.7.13.3]
* Shewmr7_2299: two component transcriptional regulator, LuxR family [K07684]
* Shewmr7_3364: signal transduction histidine kinase, nitrate/nitrite-specific, NarQ [K07674; EC 2.7.13.3]
* Shewmr7_3365: two component transcriptional regulator, LuxR family [K07685]
* Shewmr7_2302: respiratory nitrate reductase alpha subunit apoprotein [K00370; EC 1.7.5.1, 1.7.99.-]
* Shewmr7_2303: respiratory nitrate reductase beta subunit [K00371; EC 1.7.5.1, 1.7.99.-]
* Shewmr7_2305: respiratory nitrate reductase gamma subunit [K00374; EC 1.7.5.1, 1.7.99.-]
* Shewmr7_2304: respiratory nitrate reductase chaperone NarJ [K00373]
* Shewmr7_0097: formate dehydrogenase alpha subunit [K08348; EC 1.17.5.3]
* Shewmr7_0098: formate dehydrogenase beta subunit [K08349]
* Shewmr7_2750: major facilitator superfamily MFS_1 [K07783]
* Shewmr7_1413: lipoprotein, putative [K06080]
* Shewmr7_1175: Hpt sensor hybrid histidine kinase [K07678; EC 2.7.13.3]
* Shewmr7_1614: two component transcriptional regulator, LuxR family [K07689]
* Shewmr7_1200: carbon storage regulator, CsrA / carbon storage regulator, CsrA [K03563]
* Shewmr7_2039: beta-lactamase [K01467; EC 3.5.2.6]
* Shewmr7_0323: putative signal transduction histidine kinase [K07778; EC 2.7.13.3]
* Shewmr7_0322: two component transcriptional regulator, LuxR family [K07693]
* Shewmr7_3391: fimbrial biogenesis outer membrane usher protein [K07347]
* Shewmr7_2710: UTP-GlnB uridylyltransferase, GlnD [K00990; EC 2.7.7.59]
* Shewmr7_3027: nitrogen regulatory protein P-II [K04751]
* Shewmr7_3763: signal transduction histidine kinase, nitrogen specific, NtrB [K07708; EC 2.7.13.3]
* Shewmr7_3764: nitrogen metabolism transcriptional regulator, NtrC, Fis family [K07712]
* Shewmr7_3001: L-glutamine synthetase [K01915; EC 6.3.1.2]
* Shewmr7_3719: L-glutamine synthetase [K01915; EC 6.3.1.2]
* Shewmr7_2886: short chain fatty acid transporter [K02106]
* Shewmr7_2664: acetyl-CoA acetyltransferases [K00626; EC 2.3.1.9]
* Shewmr7_2751: putative phosphoglycerate transport regulatory protein PgtC [K08478]
* Shewmr7_2752: periplasmic sensor signal transduction histidine kinase [K08475; EC 2.7.13.3]
* Shewmr7_2753: two component, sigma54 specific, transcriptional regulator, Fis family [K08476]
* Shewmr7_1425: periplasmic sensor signal transduction histidine kinase [K10125; EC 2.7.13.3]
* Shewmr7_1424: two component, sigma54 specific, transcriptional regulator, Fis family [K10126]
* Shewmr7_3349: RNA polymerase, sigma 54 subunit, RpoN [K03092]
* Shewmr7_3604: methylation site containing protein [K02650]
* Shewmr7_2157: Ni/Fe-hydrogenase, b-type cytochrome subunit [K03620]
* Shewmr7_1328: MCP methyltransferase, CheR-type [K00575; EC 2.1.1.80]
* Shewmr7_1884: MCP methyltransferase, CheR-type [K00575; EC 2.1.1.80]
* Shewmr7_0630: methyl-accepting chemotaxis sensory transducer [K03406]
* Shewmr7_3076: methyl-accepting chemotaxis sensory transducer [K03406]
* Shewmr7_3019: methyl-accepting chemotaxis sensory transducer [K03406]
* Shewmr7_0837: methyl-accepting chemotaxis sensory transducer [K03406]
* Shewmr7_1507: methyl-accepting chemotaxis sensory transducer [K03406]
* Shewmr7_3758: methyl-accepting chemotaxis sensory transducer [K03406]
* Shewmr7_3799: methyl-accepting chemotaxis sensory transducer [K03406]
* Shewmr7_1313: methyl-accepting chemotaxis sensory transducer [K03406]
* Shewmr7_0959: methyl-accepting chemotaxis sensory transducer [K03406]
* Shewmr7_0792: methyl-accepting chemotaxis sensory transducer [K03406]
* Shewmr7_0930: methyl-accepting chemotaxis sensory transducer [K03406]
* Shewmr7_1883: methyl-accepting chemotaxis sensory transducer [K03406]
* Shewmr7_2170: methyl-accepting chemotaxis sensory transducer [K03406]
* Shewmr7_1845: methyl-accepting chemotaxis sensory transducer [K03406]
* Shewmr7_1877: methyl-accepting chemotaxis sensory transducer [K03406]
* Shewmr7_1226: methyl-accepting chemotaxis sensory transducer [K03406]
* Shewmr7_2991: methyl-accepting chemotaxis sensory transducer [K03406]
* Shewmr7_3118: methyl-accepting chemotaxis sensory transducer [K03406]
* Shewmr7_3199: methyl-accepting chemotaxis sensory transducer [K03406]
* Shewmr7_3397: methyl-accepting chemotaxis sensory transducer with Pas/Pac sensor [K03406]
* Shewmr7_3698: methyl-accepting chemotaxis sensory transducer [K03406]
* Shewmr7_3825: methyl-accepting chemotaxis sensory transducer [K03406]
* Shewmr7_3858: methyl-accepting chemotaxis sensory transducer [K03406]
* Shewmr7_3750: methyl-accepting chemotaxis sensory transducer [K03406]
* Shewmr7_3447: methyl-accepting chemotaxis sensory transducer with Pas/Pac sensor [K03776]
* Shewmr7_2891: methyl-accepting chemotaxis sensory transducer with Pas/Pac sensor [K03776]
* Shewmr7_1220: methyl-accepting chemotaxis sensory transducer with Pas/Pac sensor [K03776]
* Shewmr7_1882: CheW protein [K03408]
* Shewmr7_1373: CheW protein [K03408]
* Shewmr7_1374: CheW protein [K03408]
* Shewmr7_1881: CheA signal transduction histidine kinases [K03407; EC 2.7.13.3]
* Shewmr7_1369: CheA signal transduction histidine kinases [K03407; EC 2.7.13.3]
* Shewmr7_1880: response regulator receiver protein [K03413]
* Shewmr7_1367: response regulator receiver protein [K03413]
* Shewmr7_3481: response regulator receiver protein [K03413]
* Shewmr7_1370: response regulator receiver modulated CheB methylesterase [K03412; EC 3.1.1.61, 3.5.1.44]
* Shewmr7_1886: response regulator receiver modulated CheB methylesterase [K03412; EC 3.1.1.61, 3.5.1.44]
* Shewmr7_1437: response regulator receiver modulated CheW protein [K03415]
* Shewmr7_1327: response regulator receiver modulated CheW protein [K03415]
* Shewmr7_2344: response regulator receiver modulated CheW protein [K03415]
* Shewmr7_1428: TRAP dicarboxylate transporter, DctP subunit [K11688]
* Shewmr7_1427: Tripartite ATP-independent periplasmic transporter, DctQ component [K11689]
* Shewmr7_1426: TRAP dicarboxylate transporter, DctM subunit [K11690]
* Shewmr7_0437: histidine kinase [K13040; EC 2.7.13.3]
* Shewmr7_0436: two component transcriptional regulator, LuxR family [K13041]
* Shewmr7_1345: sigma54 specific transcriptional regulator, Fis family [K10941]
* Shewmr7_1346: PAS/PAC sensor signal transduction histidine kinase [K10942; EC 2.7.13.3]
* Shewmr7_1347: two component, sigma54 specific, transcriptional regulator, Fis family [K10943]
* Shewmr7_3412: transcriptional regulator, Crp/Fnr family [K10914]
* Shewmr7_1254: Glutaminase [K01425; EC 3.5.1.2]
* Shewmr7_0425: periplasmic sensor signal transduction histidine kinase [K15011; EC 2.7.13.3]
* Shewmr7_0426: response regulator receiver protein [K15012]
* Shewmr7_3428: ubiquinol-cytochrome c reductase, iron-sulfur subunit [K00411; EC 7.1.1.8]
* Shewmr7_3427: Cytochrome b/b6, N-terminal domain protein [K00412]
* Shewmr7_3426: cytochrome c1 [K00413]
* Shewmr7_1969: cytochrome c oxidase, cbb3-type, subunit I [K00404; EC 7.1.1.9]
* Shewmr7_1968: cytochrome c oxidase, cbb3-type, subunit II [K00405]
* Shewmr7_1967: Cbb3-type cytochrome oxidase component [K00407]
* Shewmr7_1966: cytochrome c oxidase, cbb3-type, subunit III [K00406]
* Shewmr7_0964: cytochrome bd ubiquinol oxidase, subunit I [K00425; EC 7.1.1.7]
* Shewmr7_1310: cytochrome bd ubiquinol oxidase, subunit I [K00425; EC 7.1.1.7]
* Shewmr7_0963: cytochrome d ubiquinol oxidase, subunit II [K00426; EC 7.1.1.7]
* Shewmr7_1311: cytochrome d ubiquinol oxidase, subunit II [K00426; EC 7.1.1.7]
* Shewmr7_1312: cyd operon protein YbgT [K00424; EC 7.1.1.7]
* Shewmr7_0753: type I secretion outer membrane protein, TolC family [K12340]
* Shewmr7_1382: polysaccharide export protein [K01991]
* Shewmr7_2266: protein tyrosine phosphatase [K25307; EC 3.1.3.48]
* Shewmr7_1879: response regulator receiver protein [K20977]
* Shewmr7_1878: anti-sigma-factor antagonist [K20978]
* Shewmr7_1325: anti-sigma-28 factor, FlgM [K02398]

Compounds on the reference map, across all species:
Oxygen; Orthophosphate; L-Glutamate; D-Glucose; Manganese; Oxaloacetate; Zinc cation; Succinate; L-Aspartate; L-Glutamine; Copper; Nitrite; D-Glucose 6-phosphate; Fumarate; (S)-Malate; Citrate; Acetoacetate; CO; Potassium cation; Nitrate; Hydrogen; Nickel; Magnesium cation; Ubiquinone; Nitric oxide; L-Noradrenaline; Nitrogen; L-Adrenaline; Menaquinone; L-Fucose; Trimethylamine N-oxide; Bacitracin; Tetrathionate; (3R)-3-Hydroxydodecanoyl-[acyl-carrier protein]; 2-Demethylmenaquinone; Fe-enterobactin; Vancomycin; Lead; Polymyxin B; N-(3-(S)-Hydroxybutyryl)homoserine lactone; 3-Hydroxy-palmitic acid methyl ester; Ramoplanin A2; Colistin sulfate; Fe3+; AI-2; 3',5'-Cyclic diGMP; CAI-1; 12-Methyltetradecanoic acid; cis-11-Methyl-2-dodecenoic acid; AIP-1; CSP; AIP-2; AIP-3; AIP-4; AgrD1 peptide

The pathway described above: Two-component system - Shewanella sp. MR-7
KEGG pathway shm02020
Class: Environmental Information Processing > Signal transduction

Two-component signal transduction systems enable bacteria to sense, respond, and adapt to changes in their environment or in their intracellular state. Each two-component system consists of a sensor protein-histidine kinase (HK) and a response regulator (RR). In the prototypical two-component pathway, the sensor HK phosphorylates its own conserved His residue in response to a signal(s) in the environment. Subsequently, the phosphoryl group of HK is transferred onto a specific Asp residue on the RR. The activated RR can then effect changes in cellular physiology, often by regulating gene expression. Two-component pathways thus often enable cells to sense and respond to stimuli by inducing changes in transcription.

Related pathways:
* Oxidative phosphorylation; Peptidoglycan biosynthesis; Nitrogen metabolism; Bacterial chemotaxis; Flagellar assembly; Bacterial secretion system
